One subsystem of KBase model GCF_000007825.1, a genome-scale metabolic model of Bacillus cereus ATCC 14579: 9 reactions and 7 genes.
The model file names no subsystems; reactions are grouped by the subsystem or pathway that their identifiers have in BiGG, VMH, KEGG or MetaCyc, so a group may be only a fragment of its pathway.

reaction | equation | compartment | EC | gene rule | PMID
D-ribulose 5-phosphate formate-lyase (L-3,4-dihydroxybutan-2-one 4-phosphate-forming) | D-Ribulose5-phosphate => Formate + H+ + 3-4-dihydroxy-2-butanone4-phosphate | cytosol | 4.1.99.12 | BC4111 and BC3388 | -
5-amino-6-(D-ribitylamino)uracil butanedionetransferase | 4--1-D-Ribitylamino-5-aminouracil + 3-4-dihydroxy-2-butanone4-phosphate <=> 2 H2O + Phosphate + H+ + 6-7-Dimethyl-8--1-D-ribityllumazine | cytosol | 2.5.1.78 | BC4112 | -
6,7-Dimethyl-8-(1-D-ribityl)lumazine:6,7-dimethyl-8-(1-D-ribityl)lumazine 2,3-butanediyltransferase | H+ + 2 6-7-Dimethyl-8--1-D-ribityllumazine => Riboflavin + 4--1-D-Ribitylamino-5-aminouracil | cytosol | 2.5.1.9 | BC4110 | -
ATP:riboflavin 5'-phosphotransferase | ATP + Riboflavin <=> ADP + FMN + H+ | cytosol | 2.7.1.26 | BC3807 | -
ATP:FMN adenylyltransferase | ATP + FMN => PPi + FAD | cytosol | 2.7.7.2 | BC3807 | -
GTP 7,8-8,9-dihydrolase (diphosphate-forming) | 3 H2O + GTP => PPi + Formate + 3 H+ + 2,5-Diamino-6-(5'-phosphoribosylamino)-4-pyrimidineone | cytosol | 3.5.4.25 | BC4111 and BC3388 | -
2,5-Diamino-6-hydroxy-4-(5-phosphoribosylamino)-pyrimidine 2-aminohydrolase | H2O + H+ + 2,5-Diamino-6-(5'-phosphoribosylamino)-4-pyrimidineone => NH3 + 5-Amino-6--5-phosphoribosylaminouracil | cytosol | 3.5.4.26 | BC4109 and BC3387 | -
5-amino-6-(5-phosphoribitylamino)uracil:NADP+ 1'-oxidoreductase | NADP + 5-Amino-6--5-phosphoribitylaminouracil <=> NADPH + H+ + 5-Amino-6--5-phosphoribosylaminouracil | cytosol | 1.1.1.193 | BC4109 and BC3387 | -
pyrimidine phosphatase | H2O + 5-Amino-6--5-phosphoribitylaminouracil => Phosphate + 4--1-D-Ribitylamino-5-aminouracil | cytosol | 3.1.3.-, 3.1.3.104 | - | -

Subsystem: Riboflavin metabolism